One subsystem of AGORA2 Bradyrhizobium yuanmingense CCBAU 35157, a genome-scale metabolic model of Bradyrhizobium yuanmingense CCBAU 35157, version 2.01: 20 reactions and 17 genes.

1. 4-amino-4-deoxychorismate synthase, EC 2.6.1.85
   chorismate + L-glutamine => 4-amino-4-deoxychorismate + L-glutamate  (cytosol)
   Genes: IC46_RS36175 or IC46_RS16125 or IC46_RS36180
   MetaNetX MNXR30623

2. dihydrofolate synthase, EC 6.3.2.12
   ATP + Dihydropteroate + L-glutamate => ADP + 7,8-Dihydrofolate + H+ + phosphate  (cytosol)
   Genes: IC46_RS21425 and IC46_RS21425
   MetaNetX MNXR32670

3. dihydrofolate reductase, EC 1.5.1.3
   7,8-Dihydrofolate + NADP+ <=> Folate + NADPH  (cytosol)
   Genes: IC46_RS16765
   MetaNetX MNXR2269

4. Dihydrofolate Reductase, EC 1.5.1.3
   7,8-Dihydrofolate + H+ + NADPH <=> NADP+ + 5,6,7,8-Tetrahydrofolate  (cytosol)
   Genes: IC46_RS16765
   Rhea 15012; KEGG R00939; MetaNetX MNXR97401

5. TetrahydrofolateL-glutamate gamma-ligase (ADP-forming), EC 6.3.2.17
   ATP + L-glutamate + 5,6,7,8-Tetrahydrofolate => ADP + H+ + phosphate + Tetrahydrofolyl-[Glu](2)  (cytosol)
   Genes: IC46_RS21425 and IC46_RS21425
   MetaNetX MNXR82872

6. Folylpolyglutamate Synthetase (10Fthf), EC 6.3.2.17
   10-Formyltetrahydrofolate + ATP + 4 L-glutamate => 10-formyltetrahydrofolate-[Glu](5) + ADP + 3 H2O + H+ + phosphate  (cytosol)
   Genes: IC46_RS21425 and IC46_RS21425
   MetaNetX MNXR81305

7. alkaline phosphatase (Dihydroneopterin), EC 3.1.3.1
   7,8-dihydroneopterin 3-triphosphate(4-) + 3 H2O => Dihydroneopterin + 2 H+ + 3 phosphate  (cytosol)
   Genes: IC46_RS30745 or IC46_RS37280 or IC46_RS10215
   MetaNetX MNXR603

8. dihydroneopterin aldolase, EC 4.1.2.25
   Dihydroneopterin => 2-Amino-4-hydroxy-6-hydroxymethyl-7,8-dihydropteridine + glycolaldehyde  (cytosol)
   Genes: IC46_RS15465
   MetaNetX MNXR1567

9. dihydropteroate synthase, EC 2.5.1.15
   2-Amino-4-hydroxy-6-hydroxymethyl-7,8-dihydropteridine + 4-Aminobenzoate => Dihydropteroate + H2O  (cytosol)
   Genes: IC46_RS15460
   MetaNetX MNXR1587

10. 2-amino-4-hydroxy-6-hydroxymethyldihydropteridine diphosphokinase, EC 2.7.6.3
   2-Amino-4-hydroxy-6-hydroxymethyl-7,8-dihydropteridine + ATP => 2-Amino-4-hydroxy-6-hydroxymethyl-7,8-dihydropteridine diphosphate + AMP + H+  (cytosol)
   Genes: IC46_RS15470
   MetaNetX MNXR55638

11. dihydropteroate synthase, EC 2.5.1.15
   2-Amino-4-hydroxy-6-hydroxymethyl-7,8-dihydropteridine diphosphate + 4-Aminobenzoate => Dihydropteroate + Diphosphate  (cytosol)
   Genes: IC46_RS15460
   MetaNetX MNXR69004

12. 5-Formethyltetrahydrofolate Cyclo-Ligase, EC 6.3.3.2
   5-formyltetrahydrofolate(2-) + ATP => ADP + 5,10-Methenyltetrahydrofolate + phosphate  (cytosol)
   Genes: IC46_RS03170
   Rhea 10491; KEGG R02301; MetaNetX MNXR99668

13. Methenyltetrahydrofolate Cyclohydrolase, EC 3.5.4.9
   H2O + 5,10-Methenyltetrahydrofolate <=> 10-Formyltetrahydrofolate + H+  (cytosol)
   Genes: IC46_RS10345 and IC46_RS10345
   Rhea 23703; KEGG R01655; MetaNetX MNXR101748

14. formyltetrahydrofolate deformylase, EC 3.5.1.10
   10-Formyltetrahydrofolate + H2O => Formate + H+ + 5,6,7,8-Tetrahydrofolate  (cytosol)
   Genes: IC46_RS35985
   MetaNetX MNXR2317

15. Methylenetetrahydrofolate Dehydrogenase (NADP), EC 1.5.1.5
   5,10-Methylenetetrahydrofolate + NADP+ <=> 5,10-Methenyltetrahydrofolate + NADPH  (cytosol)
   Genes: IC46_RS10345 and IC46_RS10345
   Rhea 22815; KEGG R01220; MetaNetX MNXR101749

16. methylenetetrahydrofolate reductase NADPH2, EC 1.5.1.20
   5-Methyltetrahydrofolate + NADP+ <=> 2 H+ + 5,10-Methylenetetrahydrofolate + NADPH  (cytosol)
   Genes: IC46_RS02640
   MetaNetX MNXR3645

17. GTP 7, 8-8, 9-Dihydrolase, EC 3.5.4.16
   GTP + H2O => Formamidopyrimidine nucleoside triphosphate  (cytosol)
   Genes: IC46_RS24290 or IC46_RS15785
   MetaNetX MNXR2834

18. Formamidopyrimidine Nucleoside Triphosphate 7, 8-8, 9-Dihydrolase, EC 3.5.4.16
   Formamidopyrimidine nucleoside triphosphate + H2O => 2,5-Diaminopyrimidine nucleoside triphosphate + Formate + H+  (cytosol)
   Genes: IC46_RS24290 or IC46_RS15785
   MetaNetX MNXR85297

19. GTP 7, 8-8, 9-Dihydrolase, EC 3.5.4.16
   2,5-Diaminopyrimidine nucleoside triphosphate => 2,5-Diamino-6-(5-triphosphoryl-3,4-trihydroxy-2-oxopentyl)- amino-4-oxopyrimidine  (cytosol)
   Genes: IC46_RS15785 or IC46_RS24290
   MetaNetX MNXR74388

20. 2-Amino-4-Hydroxy-6- (Erythro-1, 2, 3-Trihydroxypropyl) Dihydropteridine Triphosphate 7, 8-8, 9-Dihydrolase, EC 3.5.4.16
   7,8-dihydroneopterin 3-triphosphate(4-) + H2O => 2,5-Diamino-6-(5-triphosphoryl-3,4-trihydroxy-2-oxopentyl)- amino-4-oxopyrimidine  (cytosol)
   Genes: IC46_RS15785 or IC46_RS24290
   MetaNetX MNXR74304

Subsystem: Folate metabolism